# Glycine, serine and threonine metabolism - Mannheimia haemolytica M42548
KEGG pathway mhx00260
Organism: Mannheimia haemolytica M42548 (Prokaryotes > Bacteria > other Gammaproteobacteria > Mannheimia)
Derived from the reference map by orthology, which does not show that the pathway is active here.
Class: Metabolism > Amino acid metabolism

Threonine biosynthesis, aspartate => homoserine => threonine (module M00018, complete in this genome)
1) L-Aspartate => 4-Phospho-L-aspartate. ATP + L-Aspartate <=> ADP + 4-Phospho-L-aspartate (R00480, EC 2.7.2.4). Catalysed by aspartate kinase: lysC (MHH_c19740); bifunctional aspartokinase / homoserine dehydrogenase 1: thrA (MHH_c26940).
2) 4-Phospho-L-aspartate => L-Aspartate 4-semialdehyde. L-Aspartate 4-semialdehyde + Orthophosphate + NADP+ <=> 4-Phospho-L-aspartate + NADPH + H+ (R02291, EC 1.2.1.11). Catalysed by aspartate-semialdehyde dehydrogenase: asd (MHH_c16370).
3) L-Aspartate 4-semialdehyde <=> L-Homoserine. L-Homoserine + NAD+ <=> L-Aspartate 4-semialdehyde + NADH + H+ (R01773, EC 1.1.1.3). Catalysed by bifunctional aspartokinase / homoserine dehydrogenase 1: thrA. Alternatively: L-Homoserine + NADP+ <=> L-Aspartate 4-semialdehyde + NADPH + H+ (R01775, EC 1.1.1.3). Catalysed by bifunctional aspartokinase / homoserine dehydrogenase 1: thrA.
4) L-Homoserine => O-Phospho-L-homoserine. ATP + L-Homoserine <=> ADP + O-Phospho-L-homoserine (R01771, EC 2.7.1.39). Catalysed by homoserine kinase: thrB (MHH_c26950).
5) O-Phospho-L-homoserine => L-Threonine. O-Phospho-L-homoserine + H2O <=> L-Threonine + Orthophosphate (R01466, EC 4.2.3.1). Catalysed by threonine synthase: thrC (MHH_c09240).

Serine biosynthesis, glycerate-3P => serine (module M00020, complete in this genome)
1) 3-Phospho-D-glycerate <=> 3-Phosphonooxypyruvate. 3-Phospho-D-glycerate + NAD+ <=> 3-Phosphonooxypyruvate + NADH + H+ (R01513, EC 1.1.1.95). Catalysed by D-3-phosphoglycerate dehydrogenase / 2-oxoglutarate reductase: serA (MHH_c09980).
2) 3-Phosphonooxypyruvate <=> O-Phospho-L-serine. O-Phospho-L-serine + 2-Oxoglutarate <=> 3-Phosphonooxypyruvate + L-Glutamate (R04173, EC 2.6.1.52). Catalysed by phosphoserine aminotransferase: serC (MHH_c21870).
3) O-Phospho-L-serine => L-Serine. O-Phospho-L-serine + H2O <=> L-Serine + Orthophosphate (R00582, EC 3.1.3.3). Catalysed by phosphoserine phosphatase: serB (MHH_c28800).

Further reactions
  L-Aspartate 4-semialdehyde => L-2,4-Diaminobutanoate. L-Glutamate + L-Aspartate 4-semialdehyde <=> 2-Oxoglutarate + L-2,4-Diaminobutanoate (R06977, EC 2.6.1.76). Catalysed by diaminobutyrate-2-oxoglutarate transaminase: ectB (MHH_c08830).
  Glycine <=> L-Serine. 5,10-Methylenetetrahydrofolate + Glycine + H2O <=> Tetrahydrofolate + L-Serine (R00945, EC 2.1.2.1). Catalysed by glycine hydroxymethyltransferase: glyA (MHH_c28350).
  L-Serine => Pyruvate. L-Serine <=> Pyruvate + Ammonia (R00220, EC 4.3.1.17, 4.3.1.19). Catalysed by L-serine dehydratase: sdaA (MHH_c13760); threonine dehydratase: ilvA (MHH_c09950).
  Dihydrolipoylprotein => Lipoylprotein. Dihydrolipoylprotein + NAD+ <=> Lipoylprotein + NADH + H+ (R03815, EC 1.8.1.4). Catalysed by dihydrolipoyl dehydrogenase: lpd (MHH_c22030).
  L-2,4-Diaminobutanoate => 1,3-Diaminopropane. L-2,4-Diaminobutanoate <=> 1,3-Diaminopropane + CO2 (R07650, EC 4.1.1.86). Catalysed by L-2,4-diaminobutyrate decarboxylase: ddc (MHH_c08840).
  L-Allothreonine => L-2-Amino-3-oxobutanoic acid. L-Allothreonine + NADP+ <=> L-2-Amino-3-oxobutanoic acid + NADPH + H+ (R10851, EC 1.1.1.381). Catalysed by 3-hydroxy acid dehydrogenase / malonic semialdehyde reductase: fabG3 (MHH_c17200).
  L-Threonine => 2-Oxobutanoate. L-Threonine <=> 2-Oxobutanoate + Ammonia (R00996, EC 4.3.1.19). Catalysed by threonine dehydratase: ilvA.
  L-Serine <=> D-Serine (R00589, EC 5.1.1.10). Catalysed by amino-acid racemase: MHH_c01110.
  L-Serine => Phosphatidylserine. CDP-diacylglycerol + L-Serine <=> CMP + Phosphatidylserine (R01800, EC 2.7.8.8). Catalysed by CDP-diacylglycerol---serine O-phosphatidyltransferase: pssA (MHH_c10060).
  L-Serine => L-Tryptophan. L-Serine + Indoleglycerol phosphate <=> L-Tryptophan + D-Glyceraldehyde 3-phosphate + H2O (R02722, EC 4.2.1.20). Catalysed by tryptophan synthase alpha chain: trpA (MHH_c17220); tryptophan synthase beta chain: trpB (MHH_c17210).
  D-Glycerate <=> Hydroxypyruvate. D-Glycerate + NAD+ <=> Hydroxypyruvate + NADH + H+ (R01388, EC 1.1.1.29). Catalysed by glycerate dehydrogenase: MHH_c28530.
  D-Glycerate => 2-Phospho-D-glycerate. D-Glycerate + ATP <=> 2-Phospho-D-glycerate + ADP (R08572, EC 2.7.1.165). Catalysed by glycerate 2-kinase: glxK (MHH_c04230).
  2-Phospho-D-glycerate <=> 3-Phospho-D-glycerate (R01518, EC 5.4.2.11). Catalysed by 2,3-bisphosphoglycerate-dependent phosphoglycerate mutase: gpmA (MHH_c23920).

Modules complete in this genome
  Serine biosynthesis, glycerate-3P => serine (M00020)
  Threonine biosynthesis, aspartate => homoserine => threonine (M00018)
